Lactobacillus paracasei subsp. paracasei Lpp14 (Tjmoutinho/Lactobacillus): Peptidoglycan biosynthesis
Organism: Lacticaseibacillus paracasei subsp. paracasei Lpp14
7 reactions and 6 genes.
The model file names no subsystems; reactions are grouped by the subsystem or pathway that their identifiers have in BiGG, VMH, KEGG or MetaCyc, so a group may be only a fragment of its pathway.

reaction | equation | compartment | EC | gene rule | PMID
UDP-N-acetylmuramoyl-L-alanyl-D-glutamate:L-lysine gamma-ligase (ADP-forming) | ATP + L-Lysine + UDP-N-acetylmuramoyl-L-alanyl-D-glutamate ⇌ ADP + Phosphate + H+ + UDP-N-acetylmuramoyl-L-alanyl-D-glutamyl-L-lysine | cytosol | 6.3.2.7 | 1256204_._3_._peg_._1652 | -
Undecaprenyl-diphosphate phosphohydrolase | H2O + Bactoprenyl diphosphate → Phosphate + 2 H+ + Undecaprenylphosphate | cytosol | 3.6.1.27 | 1256204_._3_._peg_._608 | -
UDPMurAc(oyl-L-Ala-D-gamma-Glu-L-Lys-D-Ala-D-Ala):undecaprenyl-phosphate phospho-N-acetylmuramoyl-pentapeptide-transferase | Undecaprenylphosphate + UDPMurAc(oyl-L-Ala-D-gamma-Glu-L-Lys-D-Ala-D-Ala) ⇌ UMP + MurAc(oyl-L-Ala-D-gamma-Glu-L-Lys-D-Ala-D-Ala)-diphospho- undecaprenol | cytosol | 2.7.8.13 | 1256204_._3_._peg_._1015 or 1256204_._3_._peg_._1016 | -
UDP-N-acetylmuramoyl-L-alanyl-gamma-D-glutamyl-meso-2,6-diaminopimeloyl-D-alanyl-D-alanine:undecaprenyl-phosphate phospho-N-acetylmuramoyl-pentapeptide-transferase | Undecaprenylphosphate + UDP-N-acetylmuramoyl-L-alanyl-D-glutamyl-6-carboxy-L-lysyl-D-alanyl- D-alanine ⇌ UMP + Undecaprenyl-diphospho-N-acetylmuramoyl-L-alanyl-D-glutamyl-meso-2-6-diaminopimeloyl-D-alanyl-D-alanine | cytosol | 2.7.8.13 | 1256204_._3_._peg_._1015 or 1256204_._3_._peg_._1016 | -
UDP-N-acetyl-D-glucosamine:undecaprenyl-diphospho-N-acetylmuramoyl-L-alanyl-gamma-D-glutamyl-meso-2,6-diaminopimeloyl-D-alanyl-D-alanine 4-beta-N-acetylglucosaminlytransferase | UDP-N-acetylglucosamine + Undecaprenyl-diphospho-N-acetylmuramoyl-L-alanyl-D-glutamyl-meso-2-6-diaminopimeloyl-D-alanyl-D-alanine ⇌ UDP + Undecaprenyl-diphospho-N-acetylmuramoyl--N-acetylglucosamine-L-ala-D-glu-meso-2-6-diaminopimeloyl-D-ala-D-ala | cytosol | 2.4.1.227 | 1256204_._3_._peg_._2818 | -
UDP-N-acetyl-D-glucosamine:N-acetyl-alpha-D-muramyl(oyl-L-Ala-gamma-D-Glu-L-Lys-D-Ala-D-Ala)-diphosphoundecaprenol 4-beta-N-acetylglucosaminlytransferase | UDP-N-acetylglucosamine + MurAc(oyl-L-Ala-D-gamma-Glu-L-Lys-D-Ala-D-Ala)-diphospho- undecaprenol ⇌ UDP + Undecaprenyl-diphospho-N-acetylmuramoyl-(N-acetylglucosamine)-L-alanyl-gamma-D-glutamyl-L-lysyl-D-alanyl-D-alanine | cytosol | 2.4.1.227 | 1256204_._3_._peg_._2818 | -
Undecaprenyl-diphospho-N-acetylmuramoyl-(N-acetylglucosamine)-L-alanyl-gamma-D-glutamyl-L-lysyl-D-alanyl-D-alanine:ammonia ligase (ADP-forming) | ATP + NH3 + Undecaprenyl-diphospho-N-acetylmuramoyl-(N-acetylglucosamine)-L-alanyl-gamma-D-glutamyl-L-lysyl-D-alanyl-D-alanine → ADP + Phosphate + H+ + Undecaprenyl-diphospho-N-acetylmuramoyl-(N-acetylglucosamine)-L-alanyl-D-isoglutaminyl-L-lysyl-D-alanyl-D-alanine | cytosol | 6.3.5.- | 1256204_._3_._peg_._420 | -